isoprene biosynthesis II (engineered) in an organism or community that the file does not name
Subsystem of C_acetobutylicum (DriesClose/Validation-PaRMMoSaHN), a genome-scale metabolic model of an organism or community that the file does not name. It holds 5 reactions and 3 genes.

1. Acetyl-CoA:acetyl-CoA C-acetyltransferase, EC 2.3.1.16, 2.3.1.9
   2 Acetyl-CoA ⇌ CoA + Acetoacetyl-CoA  (cytosol)
   Genes: BCPNCO_14705 or BCPNCO_19510

2. Isopentenyl-diphosphate delta3-delta2-isomerase, EC 5.3.3.2
   Isopentenyldiphosphate ⇌ DMAPP  (cytosol)

3. butanoyl-CoA:acetyl-CoA C-butanoyltransferase, EC 2.3.1.9, 2.3.1.16
   Acetyl-CoA + Butyryl-CoA ⇌ CoA + 3-Oxohexanoyl-CoA  (cytosol)
   Genes: BCPNCO_14705 or BCPNCO_19510

4. ATP:(R)-mevalonate 5-phosphotransferase, EC 2.7.1.36
   ATP + Mevalonic acid → H+ + ADP + 5-phosphomevalonate  (cytosol)
   Genes: BCPNCO_15600

5. Isopentenyl phosphate isomerase, EC 5.3.3.2
   Isopentenyl phosphate ⇌ DMAP  (cytosol)

Genes: BCPNCO_14705, BCPNCO_19510, BCPNCO_15600